Cardiolipin Biosynthesis CL(14:0/18:1(11Z)/20:4(5Z,8Z,11Z,14Z)/20:4(8Z,11Z,14Z,17Z)) (SMP0083185, PW084203)

Organism: Caenorhabditis elegans
Category: Metabolic

Summary:
Cardiolipin (CL) is an important component of the inner mitochondrial membrane where it constitutes about 20% of the total lipid composition. It is essential for the optimal function of numerous enzymes that are involved in mitochondrial energy metabolism (Wikipedia). Cardiolipin biosynthesis occurs mainly in the mitochondria, but there also exists an alternative synthesis route for CDP-diacylglycerol that takes place in the endoplasmic reticulum. This second route may supplement this pathway. All membrane-localized enzymes are coloured dark green in the image. First, dihydroxyacetone phosphate (or glycerone phosphate) from glycolysis is used by the cytosolic enzyme glycerol-3-phosphate dehydrogenase [NAD(+)] to synthesize sn-glycerol 3-phosphate. Second, the mitochondrial outer membrane enzyme glycerol-3-phosphate acyltransferase esterifies an acyl-group to the sn-1 position of sn-glycerol 3-phosphate to form 1-acyl-sn-glycerol 3-phosphate (lysophosphatidic acid or LPA). Third, the enzyme 1-acyl-sn-glycerol-3-phosphate acyltransferase converts LPA into phosphatidic acid (PA or 1,2-diacyl-sn-glycerol 3-phosphate) by esterifying an acyl-group to the sn-2 position of the glycerol backbone. PA is then transferred to the inner mitochondrial membrane to continue cardiolipin synthesis. Fourth, magnesium-dependent phosphatidate cytidylyltransferase catalyzes the conversion of PA into CDP-diacylglycerol. Fifth, CDP-diacylglycerol--glycerol-3-phosphate 3-phosphatidyltransferase synthesizes phosphatidylglycerophosphate (PGP). Sixth, phosphatidylglycerophosphatase and protein-tyrosine phosphatase dephosphorylates PGP to form phosphatidylglycerol (PG). Last, cardiolipin synthase catalyzes the synthesis of cardiolipin by transferring a phosphatidyl group from a second CDP-diacylglycerol to PG.

Proteins:
Probable glycerol-3-phosphate dehydrogenase 2 (gpdh-2, P34517); Probable cardiolipin synthase (CMP-forming) (crls-1, O01916); Uncharacterized protein (F13D11.3, Q19388); CDP-diacylglycerol--glycerol-3-phosphate 3-phosphatidyltransferase (pgs-1, Q9BL79); Phosphatidate cytidylyltransferase (cdgs-1, P53439); Putative 1-acyl-sn-glycerol-3-phosphate acyltransferase acl-1 (acl-1, Q93841); Probable glycerol-3-phosphate acyltransferase, mitochondrial (acl-6, Q22949)

Metabolites:
CDP-DG(14:0/18:1(11Z)); CDP-DG(20:4(5Z,8Z,11Z,14Z)/20:4(8Z,11Z,14Z,17Z)); CL(14:0/18:1(11Z)/20:4(5Z,8Z,11Z,14Z)/20:4(8Z,11Z,14Z,17Z)); Coenzyme A; Cytidine monophosphate; Cytidine triphosphate; Dihydroxyacetone phosphate; Glycerol 3-phosphate; Hydrogen Ion; LPA(14:0/0:0); NAD; NADH; PA(14:0/18:1(11Z)); PG(14:0/18:1(11Z)); PGP(14:0/18:1(11Z)); Phosphate; Pyrophosphate; Tetradecanoyl-CoA; Water; cis-Vaccenoyl-CoA

Reactions and transport:
1. NADH + Dihydroxyacetone phosphate + Hydrogen Ion => NAD + Glycerol 3-phosphate; catalysed by Glycerol-3-phosphate dehydrogenase [NAD(+)], cytoplasmic (gpdh-2)
2. Tetradecanoyl-CoA + Glycerol 3-phosphate => Coenzyme A + LPA(14:0/0:0); catalysed by Probable glycerol-3-phosphate acyltransferase, mitochondrial (acl-6)
3. LPA(14:0/0:0) + cis-Vaccenoyl-CoA => Coenzyme A + PA(14:0/18:1(11Z)); catalysed by Putative 1-acyl-sn-glycerol-3-phosphate acyltransferase acl-1 (acl-1)
4. Transport: PA(14:0/18:1(11Z)) [Mitochondrial Outer Membrane] => PA(14:0/18:1(11Z)) [Mitochondrial Inner Membrane]
5. Cytidine triphosphate + PA(14:0/18:1(11Z)) => CDP-DG(14:0/18:1(11Z)) + Pyrophosphate; catalysed by Phosphatidate cytidylyltransferase (cdgs-1); EC 2.7.7.41
6. CDP-DG(14:0/18:1(11Z)) + Glycerol 3-phosphate => Cytidine monophosphate + PGP(14:0/18:1(11Z)); catalysed by CDP-diacylglycerol--glycerol-3-phosphate 3-phosphatidyltransferase (pgs-1); EC 2.7.8.5
7. Water + PGP(14:0/18:1(11Z)) => Phosphate + PG(14:0/18:1(11Z)); catalysed by Uncharacterized protein (F13D11.3)
8. PG(14:0/18:1(11Z)) + CDP-DG(20:4(5Z,8Z,11Z,14Z)/20:4(8Z,11Z,14Z,17Z)) => Cytidine monophosphate + CL(14:0/18:1(11Z)/20:4(5Z,8Z,11Z,14Z)/20:4(8Z,11Z,14Z,17Z)); catalysed by Probable cardiolipin synthase (CMP-forming) (crls-1)

Linked pathways:
Glycolysis via Dihydroxyacetone phosphate